Path2Models BMID000000141531: One carbon pool by folate
Organism: Methylotenera sp. (strain 301)
25 reactions and 25 genes.
The model assigns no subsystems; reactions are grouped by the KEGG pathway of their KEGG reaction, so a group may be only a fragment of its pathway. Arrows are two-way because the pipeline did not curate directions.

- (6R)-5,10-methylenetetrahydrofolate + dUMP <=> dTMP + dihydrofolate(2-) in the intracellular. 5,10-Methylenetetrahydrofolate:dUMP C-methyltransferase (EC 2.1.1.45), encoded by M301_1102 or MetaCyc_GHRP_1134_MONOMER.
- H(+) + NADH(2-) + dihydrofolate(2-) <=> (6S)-5,6,7,8-tetrahydrofolate + NAD(+) in the intracellular. 5,6,7,8-tetrahydrofolate:NAD+ oxidoreductase (EC 1.5.1.3), encoded by M301_1108.
- H(+) + NADH(2-) + folate <=> dihydrofolate(2-) + NAD(+) in the intracellular. dihydrofolate:NAD+ oxidoreductase (EC 1.5.1.3), encoded by M301_1108.
- H(+) + dihydrofolate(2-) + NADPH <=> NADP(+) + (6S)-5,6,7,8-tetrahydrofolate in the intracellular. 5,6,7,8-tetrahydrofolate:NADP+ oxidoreductase (EC 1.5.1.3), encoded by M301_1108 or MetaCyc_GHRP_1140_MONOMER.
- H(+) + NADPH + folate <=> dihydrofolate(2-) + NADP(+) in the intracellular. dihydrofolate:NADP+ oxidoreductase (EC 1.5.1.3), encoded by M301_1108.
- H(+) + (6R)-5,10-methylenetetrahydrofolate + NADPH <=> 5-methyltetrahydrofolate(2-) + NADP(+) in the intracellular. 5-methyltetrahydrofolate:NADP+ oxidoreductase (EC 1.5.1.20, 1.7.99.5), encoded by M301_0206.
- L-methionine zwitterion + (6S)-5,6,7,8-tetrahydrofolate <=> homocysteine zwitterion + 5-methyltetrahydrofolate(2-) in the intracellular. 5-Methyltetrahydrofolate:L-homocysteine S-methyltransferase (EC 2.1.1.13, 2.1.1.14), encoded by M301_2632 or M301_1052 or MetaCyc_GHRP_2685_MONOMER.
- H(+) + NADH(2-) + (6R)-5,10-methylenetetrahydrofolate <=> 5-methyltetrahydrofolate(2-) + NAD(+) in the intracellular. 5-methyltetrahydrofolate:NAD+ oxidoreductase (EC 1.5.1.20), encoded by M301_0206 or MetaCyc_GHRP_220_MONOMER.
- 2 H(+) + 2 reduced ferredoxin + (6R)-5,10-methylenetetrahydrofolate <=> 2 oxidized ferredoxin + 5-methyltetrahydrofolate(2-) in the intracellular. 5-methyltetrahydrofolate:ferredoxin oxidoreductase (EC 1.5.7.1), encoded by M301_0206.
- H(+) + 5-methyltetrahydrofolate(2-) + dimethyl sulfide <=> trimethylsulfonium + (6S)-5,6,7,8-tetrahydrofolate in the intracellular. Trimethylsulfonium:tetrahydrofolate N-methyltransferase (EC 2.1.1.19), no gene assigned.
- H(+) + N(2)-formyl-N(1)-(5-phospho-D-ribosyl)glycinamide(2-) + (6S)-5,6,7,8-tetrahydrofolate <=> 10-formyltetrahydrofolate(2-) + N(1)-(5-phospho-D-ribosyl)glycinamide(1-) in the intracellular. 10-Formyltetrahydrofolate:5'-phosphoribosylglycinamide formyltransferase (EC 2.1.2.2), encoded by M301_1623 or M301_0389 or M301_1217 or MetaCyc_GHRP_407_MONOMER.
- 10-formyltetrahydrofolate(2-) + 5-amino-1-(5-phospho-D-ribosyl)imidazole-4-carboxamide(2-) <=> 5-formamido-1-(5-phospho-D-ribosyl)imidazole-4-carboxamide(2-) + (6S)-5,6,7,8-tetrahydrofolate in the intracellular. 10-Formyltetrahydrofolate:5'-phosphoribosyl-5-amino-4-imidazolecarboxamide formyltransferase (EC 2.1.2.3), encoded by M301_0389 or M301_1217 or M301_1623 or MetaCyc_GHRP_408_MONOMER.
- (6R)-5,10-methylenetetrahydrofolate + H2O + glycine <=> L-serine + (6S)-5,6,7,8-tetrahydrofolate in the intracellular. 5,10-Methylenetetrahydrofolate:glycine hydroxymethyltransferase (EC 2.1.2.1), encoded by M301_1076 or M301_1295 or M301_1395 or MetaCyc_GHRP_1108_MONOMER or MetaCyc_GHRP_1329_MONOMER.
- NH4(+) + dihydrolipoylprotein + (6R)-5,10-methylenetetrahydrofolate <=> (6S)-5,6,7,8-tetrahydrofolate + S(8)-aminomethyldihydrolipoylprotein in the intracellular. S-aminomethyldihydrolipoylprotein:(6S)-tetrahydrofolate aminomethyltransferase (ammonia-forming) (EC 2.1.2.10), encoded by M301_1395 or M301_1076 or M301_1295.
- H2O + 10-formyltetrahydrofolate(2-) <=> H(+) + formate + (6S)-5,6,7,8-tetrahydrofolate in the intracellular. 10-Formyltetrahydrofolate amidohydrolase (EC 3.5.1.10), encoded by M301_2624 or MetaCyc_GHRP_2677_MONOMER.
- ATP + formate + (6S)-5,6,7,8-tetrahydrofolate <=> 10-formyltetrahydrofolate(2-) + ADP + phosphate in the intracellular. Formate:tetrahydrofolate ligase (ADP-forming) (EC 3.5.4.9, 6.3.4.3), encoded by M301_1217 or M301_0389 or M301_1623 or MetaCyc_GHRP_1250_MONOMER.
- H2O + (6R)-5,10-methenyltetrahydrofolate <=> H(+) + 10-formyltetrahydrofolate(2-) in the intracellular. 5,10-Methenyltetrahydrofolate 5-hydrolase (decyclizing) (EC 3.5.4.9, 6.3.4.3), encoded by M301_0126 or MetaCyc_GHRP_136_MONOMER.
- (6S)-5,6,7,8-tetrahydrofolate + N-formylmethionyl-tRNA(fMet) <=> 10-formyltetrahydrofolate(2-) + Met-tRNA(Met) in the intracellular. 10-Formyltetrahydrofolate:L-methionyl-tRNA N-formyltransferase (EC 2.1.2.9), encoded by M301_0211.
- H2O + N(1)-(5-phospho-D-ribosyl)glycinamide(1-) + (6R)-5,10-methenyltetrahydrofolate <=> 2 H(+) + N(2)-formyl-N(1)-(5-phospho-D-ribosyl)glycinamide(2-) + (6S)-5,6,7,8-tetrahydrofolate in the intracellular. R04326 (EC 2.1.2.2), encoded by M301_1623.
- 2 H(+) + 2 NADH(2-) + folate <=> (6S)-5,6,7,8-tetrahydrofolate + 2 NAD(+) in the intracellular. 5,6,7,8-tetrahydrofolate:NAD+ oxidoreductase (EC 1.5.1.3), encoded by M301_1108.
- (6R)-5,10-methylenetetrahydrofolate + NAD(+) <=> NADH(2-) + (6R)-5,10-methenyltetrahydrofolate in the intracellular. 5,10-methylenetetrahydrofolate:NAD+ oxidoreductase (EC 1.5.1.15, 1.5.1.5), encoded by M301_0126 or MetaCyc_GHRP_136_MONOMER.
- (6R)-5,10-methylenetetrahydrofolate + NADP(+) <=> (6R)-5,10-methenyltetrahydrofolate + NADPH in the intracellular. 5,10-methylenetetrahydrofolate:NADP+ oxidoreductase (EC 1.5.1.5), encoded by M301_0126 or MetaCyc_GHRP_136_MONOMER.
- H2O + (6R)-5,10-methenyltetrahydrofolate <=> H(+) + 5-Formyltetrahydrofolate in the intracellular. S-Aminomethyldihydrolipoylprotein:(6S)-tetrahydrofolate aminomethyltransferase (ammonia-forming) (EC 2.1.2.10), encoded by M301_1395.
- 2 H(+) + 2 NADPH + folate <=> 2 NADP(+) + (6S)-5,6,7,8-tetrahydrofolate in the intracellular. 5,6,7,8-tetrahydrofolate:NADP+ oxidoreductase (EC 1.5.1.3), encoded by M301_1108.
- D-alanine zwitterion + (6R)-5,10-methylenetetrahydrofolate + H2O <=> 2-methylserine zwitterion + (6S)-5,6,7,8-tetrahydrofolate in the intracellular. 5,10-Methylenetetrahydrofolate:D-alanine 2-hydroxymethyltransferase (EC 2.1.2.7), encoded by M301_1076 or M301_1295 or M301_1395.